# Cardiolipin Biosynthesis CL(16:1(9Z)/16:1(9Z)/20:4(5Z,8Z,11Z,14Z)/18:0) (SMP0069014, PW070027)

Organism: Mus musculus
Category: Metabolic

## Reactions and transport
1. NADH + Dihydroxyacetone phosphate + Hydrogen Ion => NAD + Glycerol 3-phosphate; catalysed by Glycerol-3-phosphate dehydrogenase [NAD(+)], cytoplasmic (Gpd1)
2. Palmitoleyl-CoA + Glycerol 3-phosphate => Coenzyme A + LPA(16:1(9Z)/0:0); catalysed by Glycerol-3-phosphate acyltransferase 1, mitochondrial (Gpam)
3. LPA(16:1(9Z)/0:0) + Palmitoleyl-CoA => Coenzyme A + PA(16:1(9Z)/16:1(9Z)); catalysed by 1-acyl-sn-glycerol-3-phosphate acyltransferase epsilon (Agpat5)
4. Transport: PA(16:1(9Z)/16:1(9Z)) [Mitochondrial Outer Membrane] => PA(16:1(9Z)/16:1(9Z)) [Mitochondrial Inner Membrane]
5. Cytidine triphosphate + PA(16:1(9Z)/16:1(9Z)) => CDP-DG(16:1(9Z)/16:1(9Z)) + Pyrophosphate; catalysed by Phosphatidate cytidylyltransferase 2 (Cds2); EC 2.7.7.41
6. CDP-DG(16:1(9Z)/16:1(9Z)) + Glycerol 3-phosphate => Cytidine monophosphate + PGP(16:1(9Z)/16:1(9Z)); catalysed by CDP-diacylglycerol--glycerol-3-phosphate 3-phosphatidyltransferase, mitochondrial (Pgs1); EC 2.7.8.5
7. PGP(16:1(9Z)/16:1(9Z)) + Water => PG(16:1(9Z)/16:1(9Z)) + Phosphate; catalysed by Phosphatidylglycerophosphatase and protein-tyrosine phosphatase 1 (Ptpmt1)
8. CDP-DG(20:4(5Z,8Z,11Z,14Z)/18:0) + PG(16:1(9Z)/16:1(9Z)) => Cytidine monophosphate + CL(16:1(9Z)/16:1(9Z)/20:4(5Z,8Z,11Z,14Z)/18:0); catalysed by Cardiolipin synthase (CMP-forming) (Crls1)

## Linked pathways
Glycolysis via Dihydroxyacetone phosphate

## Proteins
Glycerol-3-phosphate acyltransferase 1, mitochondrial (Gpam, Q61586); Phosphatidylglycerophosphatase and protein-tyrosine phosphatase 1 (Ptpmt1, Q66GT5); CDP-diacylglycerol--glycerol-3-phosphate 3-phosphatidyltransferase, mitochondrial (Pgs1, Q8BHF7); Phosphatidate cytidylyltransferase 2 (Cds2, Q99L43); 1-acyl-sn-glycerol-3-phosphate acyltransferase epsilon (Agpat5, Q9D1E8); Cardiolipin synthase (CMP-forming) (Crls1, Q80ZM8); Glycerol-3-phosphate dehydrogenase [NAD(+)], cytoplasmic (Gpd1, P13707)

## Metabolites
CDP-DG(16:1(9Z)/16:1(9Z)); CDP-DG(20:4(5Z,8Z,11Z,14Z)/18:0); CL(16:1(9Z)/16:1(9Z)/20:4(5Z,8Z,11Z,14Z)/18:0); Coenzyme A; Cytidine monophosphate; Cytidine triphosphate; Dihydroxyacetone phosphate; Glycerol 3-phosphate; Hydrogen Ion; LPA(16:1(9Z)/0:0); NAD; NADH; PA(16:1(9Z)/16:1(9Z)); PG(16:1(9Z)/16:1(9Z)); PGP(16:1(9Z)/16:1(9Z)); Palmitoleyl-CoA; Phosphate; Pyrophosphate; Water

## Summary
Cardiolipin (CL) is an important component of the inner mitochondrial membrane where it constitutes about 20% of the total lipid composition. It is essential for the optimal function of numerous enzymes that are involved in mitochondrial energy metabolism (Wikipedia). Cardiolipin biosynthesis occurs mainly in the mitochondria, but there also exists an alternative synthesis route for CDP-diacylglycerol that takes place in the endoplasmic reticulum. This second route may supplement this pathway. All membrane-localized enzymes are coloured dark green in the image. First, dihydroxyacetone phosphate (or glycerone phosphate) from glycolysis is used by the cytosolic enzyme glycerol-3-phosphate dehydrogenase [NAD(+)] to synthesize sn-glycerol 3-phosphate. Second, the mitochondrial outer membrane enzyme glycerol-3-phosphate acyltransferase esterifies an acyl-group to the sn-1 position of sn-glycerol 3-phosphate to form 1-acyl-sn-glycerol 3-phosphate (lysophosphatidic acid or LPA). Third, the enzyme 1-acyl-sn-glycerol-3-phosphate acyltransferase converts LPA into phosphatidic acid (PA or 1,2-diacyl-sn-glycerol 3-phosphate) by esterifying an acyl-group to the sn-2 position of the glycerol backbone. PA is then transferred to the inner mitochondrial membrane to continue cardiolipin synthesis. Fourth, magnesium-dependent phosphatidate cytidylyltransferase catalyzes the conversion of PA into CDP-diacylglycerol. Fifth, CDP-diacylglycerol--glycerol-3-phosphate 3-phosphatidyltransferase synthesizes phosphatidylglycerophosphate (PGP). Sixth, phosphatidylglycerophosphatase and protein-tyrosine phosphatase dephosphorylates PGP to form phosphatidylglycerol (PG). Last, cardiolipin synthase catalyzes the synthesis of cardiolipin by transferring a phosphatidyl group from a second CDP-diacylglycerol to PG. It requires a divalent metal cation cofactor.